Histidine Metabolism in Escherichia coli str. K-12 substr. MG1655
Subsystem of IGPS (BioSystemsUM/BioISO), a genome-scale metabolic model of Escherichia coli str. K-12 substr. MG1655. It holds 10 reactions and 9 genes.

- ATP + alpha-D-Ribose 5-phosphate <=> AMP + H+ + 5-Phospho-alpha-D-ribose 1-diphosphate in the cytoplasm. phosphoribosylpyrophosphate synthetase (EC 2.7.6.1), encoded by prs.
- ATP + 5-Phospho-alpha-D-ribose 1-diphosphate => Diphosphate + 1-(5-Phosphoribosyl)-ATP in the cytoplasm. ATP phosphoribosyltransferase (EC 2.4.2.17), encoded by hisG.
- H2O + 1-(5-Phosphoribosyl)-ATP => H+ + Diphosphate + 1-(5-Phosphoribosyl)-AMP in the cytoplasm. phosphoribosyl-ATP pyrophosphatase (EC 3.6.1.31), encoded by hisI.
- H2O + 1-(5-Phosphoribosyl)-AMP => 1-(5-Phosphoribosyl)-5-[(5-phosphoribosylamino)methylideneamino]imidazole-4-carboxamide in the cytoplasm. phosphoribosyl-AMP cyclohydrolase (EC 3.5.4.19), encoded by hisI.
- 1-(5-Phosphoribosyl)-5-[(5-phosphoribosylamino)methylideneamino]imidazole-4-carboxamide <=> 5-[(5-phospho-1-deoxyribulos-1-ylamino)methylideneamino]-1-(5-phosphoribosyl)imidazole-4-carboxamide in the cytoplasm. 1-(5-phosphoribosyl)-5-[(5-phosphoribosylamino)methylideneamino)imidazole-4-carboxamide isomerase (EC 5.3.1.16), encoded by hisA.
- L-Glutamine + 5-[(5-phospho-1-deoxyribulos-1-ylamino)methylideneamino]-1-(5-phosphoribosyl)imidazole-4-carboxamide => 5-Amino-1-(5-Phospho-D-ribosyl)imidazole-4-carboxamide + D-erythro-1-(Imidazol-4-yl)glycerol 3-phosphate + L-Glutamate + H+ in the cytoplasm. Imidazole-glycerol-3-phosphate synthase (EC 2.4.2.-, 4.1.3.-, 4.3.2.), encoded by hisH and hisF.
- D-erythro-1-(Imidazol-4-yl)glycerol 3-phosphate => H2O + 3-(Imidazol-4-yl)-2-oxopropyl phosphate in the cytoplasm. imidazoleglycerol-phosphate dehydratase (EC 4.2.1.19), encoded by hisB.
- L-Glutamate + 3-(Imidazol-4-yl)-2-oxopropyl phosphate => 2-Oxoglutarate + L-Histidinol phosphate in the cytoplasm. histidinol-phosphate transaminase (EC 2.6.1.9), encoded by hisC.
- H2O + L-Histidinol phosphate => L-Histidinol + Phosphate in the cytoplasm. histidinol-phosphatase (EC 3.1.3.15), encoded by hisB.
- H2O + L-Histidinol + 2 Nicotinamide adenine dinucleotide => 3 H+ + L-Histidine + 2 Nicotinamide adenine dinucleotide - reduced in the cytoplasm. histidinol dehydrogenase (EC 1.1.1.23), encoded by hisD.